Pathway: Carbon metabolism - Flagellimonas sp. CMM7
KEGG pathway flb01200
Organism: Flagellimonas sp. CMM7 (Prokaryotes > Bacteria > Bacteroidota > Flagellimonas)
Genes are placed on KEGG's reference pathway by orthology. The organism may not use every step.
Class: Pathway map

Carbon metabolism is the most basic aspect of life. This map presents an overall view of central carbon metabolism, where the number of carbons is shown for each compound denoted by a circle, excluding a cofactor (CoA, CoM, THF, or THMPT) that is replaced by an asterisk. The map contains carbon utilization pathways of glycolysis (map00010), pentose phosphate pathway (map00030), and citrate cycle (map00020), and six known carbon fixation pathways (map00710 and map00720) as well as some pathways of methane metabolism (map00680). The six carbon fixation pathways are: (1) reductive pentose phosphate cycle (Calvin cycle) in plants and cyanobacteria that perform oxygenic photosynthesis, (2) reductive citrate cycle in photosynthetic green sulfur bacteria and some chemolithoautotrophs, (3) 3-hydroxypropionate bi-cycle in photosynthetic green nonsulfur bacteria, two variants of 4-hydroxybutyrate pathways in Crenarchaeota called (4) hydroxypropionate-hydroxybutyrate cycle and (5) dicarboxylate-hydroxybutyrate cycle, and (6) reductive acetyl-CoA pathway in methanogenic bacteria.

## Pentose phosphate pathway (Pentose phosphate cycle) (module M00004, complete in this genome)
1) beta-D-Glucose 6-phosphate => D-Glucono-1,5-lactone 6-phosphate. beta-D-Glucose 6-phosphate + NADP+ <=> D-Glucono-1,5-lactone 6-phosphate + NADPH + H+ (R02736, EC 1.1.1.363, 1.1.1.49). Catalysed by glucose-6-phosphate 1-dehydrogenase: zwf (LV704_02040), zwf (LV704_16100). Alternatively: beta-D-Glucose 6-phosphate + NAD+ <=> D-Glucono-1,5-lactone 6-phosphate + NADH + H+ (R10907, EC 1.1.1.363). Catalysed by glucose-6-phosphate 1-dehydrogenase: zwf.
2) D-Glucono-1,5-lactone 6-phosphate => 6-Phospho-D-gluconate. D-Glucono-1,5-lactone 6-phosphate + H2O <=> 6-Phospho-D-gluconate (R02035, EC 3.1.1.31). Catalysed by 6-phosphogluconolactonase: pgl (LV704_16105).
3) 6-Phospho-D-gluconate => D-Ribulose 5-phosphate. 6-Phospho-D-gluconate + NADP+ <=> D-Ribulose 5-phosphate + CO2 + NADPH + H+ (R01528, EC 1.1.1.44). Catalysed by 6-phosphogluconate dehydrogenase: gnd (LV704_02045), gndA (LV704_16095). Alternatively: 6-Phospho-D-gluconate + NAD+ <=> D-Ribulose 5-phosphate + CO2 + NADH + H+ (R10221, EC 1.1.1.343). Catalysed by 6-phosphogluconate dehydrogenase: gnd, gndA.
4) D-Ribulose 5-phosphate <=> D-Xylulose 5-phosphate (R01529, EC 5.1.3.1). Catalysed by ribulose-phosphate 3-epimerase: rpe (LV704_03830).
5) From the product of step 3: D-Ribulose 5-phosphate <=> D-Ribose 5-phosphate. D-Ribose 5-phosphate <=> D-Ribulose 5-phosphate (R01056, EC 5.3.1.6). Catalysed by ribose 5-phosphate isomerase B: LV704_02025, rpiB (LV704_08845).
6) D-Ribose 5-phosphate + D-Xylulose 5-phosphate <=> Sedoheptulose 7-phosphate + D-Glyceraldehyde 3-phosphate. Sedoheptulose 7-phosphate + D-Glyceraldehyde 3-phosphate <=> D-Ribose 5-phosphate + D-Xylulose 5-phosphate (R01641, EC 2.2.1.1). Catalysed by transketolase: LV704_01875, LV704_01880, tkt (LV704_02030).
7) Sedoheptulose 7-phosphate + D-Glyceraldehyde 3-phosphate <=> D-Erythrose 4-phosphate + D-Fructose 6-phosphate (R08575, EC 2.2.1.2). Catalysed by transaldolase: tal (LV704_02020), fsa (LV704_16735).
8) D-Erythrose 4-phosphate + D-Xylulose 5-phosphate <=> D-Fructose 6-phosphate + D-Glyceraldehyde 3-phosphate. D-Fructose 6-phosphate + D-Glyceraldehyde 3-phosphate <=> D-Erythrose 4-phosphate + D-Xylulose 5-phosphate (R01067, EC 2.2.1.1). Catalysed by transketolase: LV704_01875, LV704_01880, tkt.
9) D-Fructose 6-phosphate <=> alpha-D-Glucose 6-phosphate. alpha-D-Glucose 6-phosphate <=> D-Fructose 6-phosphate (R13199, EC 5.3.1.9). Catalysed by glucose-6-phosphate isomerase: pgi (LV704_02015), pgi (LV704_10040).
10) alpha-D-Glucose 6-phosphate <=> beta-D-Glucose 6-phosphate (R02739, EC 5.3.1.9). Catalysed by glucose-6-phosphate isomerase: pgi.

## Glycolysis (Embden-Meyerhof pathway), glucose => pyruvate (module M00001, complete in this genome)
1) alpha-D-Glucose => alpha-D-Glucose 6-phosphate. ATP + alpha-D-Glucose <=> ADP + alpha-D-Glucose 6-phosphate (R01786, EC 2.7.1.2). Catalysed by glucokinase: glk (LV704_02035); glucokinase: LV704_00270, LV704_05350. Alternatively: Polyphosphate + alpha-D-Glucose <=> Polyphosphate + alpha-D-Glucose 6-phosphate (R02189, EC 2.7.1.63). Catalysed by polyphosphate glucokinase: LV704_13300.
2) alpha-D-Glucose 6-phosphate <=> D-Fructose 6-phosphate. Reaction R13199 (pgi), as in step 9 of module M00004.
3) D-Fructose 6-phosphate => D-Fructose 1,6-bisphosphate. ATP + D-Fructose 6-phosphate <=> ADP + D-Fructose 1,6-bisphosphate (R00756, EC 2.7.1.11). Catalysed by 6-phosphofructokinase 1: pfkA (LV704_00120), LV704_05330.
4) D-Fructose 1,6-bisphosphate <=> Glycerone phosphate + D-Glyceraldehyde 3-phosphate (R01068, EC 4.1.2.13). Catalysed by fructose-bisphosphate aldolase, class II: fbaA (LV704_03755).
5) Glycerone phosphate <=> D-Glyceraldehyde 3-phosphate. D-Glyceraldehyde 3-phosphate <=> Glycerone phosphate (R01015, EC 5.3.1.1). Catalysed by triosephosphate isomerase (TIM): tpiA (LV704_13545).
6) D-Glyceraldehyde 3-phosphate <=> 3-Phospho-D-glyceroyl phosphate. D-Glyceraldehyde 3-phosphate + Orthophosphate + NAD+ <=> 3-Phospho-D-glyceroyl phosphate + NADH + H+ (R01061, EC 1.2.1.12). Catalysed by glyceraldehyde 3-phosphate dehydrogenase (phosphorylating): gap (LV704_00115), gap (LV704_03420), gap (LV704_11270), LV704_16400.
7) 3-Phospho-D-glyceroyl phosphate <=> 3-Phospho-D-glycerate. ATP + 3-Phospho-D-glycerate <=> ADP + 3-Phospho-D-glyceroyl phosphate (R01512, EC 2.7.2.3). Catalysed by phosphoglycerate kinase: LV704_08700.
8) 3-Phospho-D-glycerate <=> 2-Phospho-D-glycerate. 2-Phospho-D-glycerate <=> 3-Phospho-D-glycerate (R01518, EC 5.4.2.12). Catalysed by 2,3-bisphosphoglycerate-independent phosphoglycerate mutase: gpmI (LV704_03605).
9) 2-Phospho-D-glycerate <=> Phosphoenolpyruvate. 2-Phospho-D-glycerate <=> Phosphoenolpyruvate + H2O (R00658, EC 4.2.1.11). Catalysed by enolase 1/2/3: eno (LV704_12745).
10) Phosphoenolpyruvate => Pyruvate. ATP + Pyruvate <=> ADP + Phosphoenolpyruvate (R00200, EC 2.7.1.40). Catalysed by pyruvate kinase: pyk (LV704_09625).

## Citrate cycle (TCA cycle, Krebs cycle) (module M00009, complete in this genome)
1) Acetyl-CoA + Oxaloacetate <=> Citrate. Citrate + CoA <=> Acetyl-CoA + H2O + Oxaloacetate (R00351, EC 2.3.3.1). Catalysed by citrate synthase: LV704_12755.
2) Citrate => Isocitrate. Citrate <=> cis-Aconitate + H2O (R01325, EC 4.2.1.3). Catalysed by aconitate hydratase A / 2-methylisocitrate dehydratase: LV704_02695. Then: Isocitrate <=> cis-Aconitate + H2O (R01900, EC 4.2.1.3). Catalysed by aconitate hydratase A / 2-methylisocitrate dehydratase: LV704_02695. Alternatively: Citrate <=> Isocitrate (R01324, EC 4.2.1.3). Catalysed by aconitate hydratase A / 2-methylisocitrate dehydratase: LV704_02695.
3) Isocitrate => 2-Oxoglutarate. Isocitrate + NADP+ <=> Oxalosuccinate + NADPH + H+ (R01899, EC 1.1.1.42). Catalysed by isocitrate dehydrogenase: LV704_07200, LV704_16370. Then: Oxalosuccinate <=> 2-Oxoglutarate + CO2 (R00268, EC 1.1.1.42). Catalysed by isocitrate dehydrogenase: LV704_07200, LV704_16370. Alternatively: Isocitrate + NADP+ <=> 2-Oxoglutarate + CO2 + NADPH + H+ (R00267, EC 1.1.1.42). Catalysed by isocitrate dehydrogenase: LV704_07200, LV704_16370.
4) 2-Oxoglutarate + Enzyme N6-(lipoyl)lysine => [Dihydrolipoyllysine-residue succinyltransferase] S-succinyldihydrolipoyllysine. 2-Oxoglutarate + Thiamin diphosphate <=> 3-Carboxy-1-hydroxypropyl-ThPP + CO2 (R00621, EC 1.2.4.2). Catalysed by 2-oxoglutarate dehydrogenase E1 component: LV704_05250. Then: 3-Carboxy-1-hydroxypropyl-ThPP + Enzyme N6-(lipoyl)lysine <=> [Dihydrolipoyllysine-residue succinyltransferase] S-succinyldihydrolipoyllysine + Thiamin diphosphate (R03316, EC 1.2.4.2). Catalysed by 2-oxoglutarate dehydrogenase E1 component: LV704_05250. Alternatively: 2-Oxoglutarate + Enzyme N6-(lipoyl)lysine <=> [Dihydrolipoyllysine-residue succinyltransferase] S-succinyldihydrolipoyllysine + CO2 (R01700, EC 1.2.4.2). Catalysed by 2-oxoglutarate dehydrogenase E1 component: LV704_05250.
5) [Dihydrolipoyllysine-residue succinyltransferase] S-succinyldihydrolipoyllysine => Succinyl-CoA + Enzyme N6-(dihydrolipoyl)lysine. Succinyl-CoA + Enzyme N6-(dihydrolipoyl)lysine <=> CoA + [Dihydrolipoyllysine-residue succinyltransferase] S-succinyldihydrolipoyllysine (R02570, EC 2.3.1.61). Catalysed by 2-oxoglutarate dehydrogenase E2 component (dihydrolipoamide succinyltransferase): LV704_02825, odhB (LV704_05245).
6) Enzyme N6-(dihydrolipoyl)lysine => Enzyme N6-(lipoyl)lysine. Enzyme N6-(dihydrolipoyl)lysine + NAD+ <=> Enzyme N6-(lipoyl)lysine + NADH + H+ (R07618, EC 1.8.1.4). Catalysed by dihydrolipoyl dehydrogenase: lpdA (LV704_01435), lpdA (LV704_17030).
7) Succinyl-CoA <=> Succinate. ATP + Succinate + CoA <=> ADP + Orthophosphate + Succinyl-CoA (R00405, EC 6.2.1.5). Catalysed by succinyl-CoA synthetase alpha subunit: sucD (LV704_18670); succinyl-CoA synthetase beta subunit: sucC (LV704_14580).
8) Succinate <=> Fumarate. Quinone + Succinate <=> Hydroquinone + Fumarate (R02164, EC 1.3.5.1). Catalysed by succinate dehydrogenase flavoprotein subunit: LV704_08155; succinate dehydrogenase iron-sulfur subunit: LV704_08160; succinate dehydrogenase cytochrome b subunit: LV704_08150.
9) Fumarate <=> (S)-Malate. (S)-Malate <=> Fumarate + H2O (R01082, EC 4.2.1.2). Catalysed by fumarate hydratase, class II: fumC (LV704_19165).
10) (S)-Malate => Oxaloacetate. (S)-Malate + NAD+ <=> Oxaloacetate + NADH + H+ (R00342, EC 1.1.1.37). Catalysed by malate dehydrogenase: mdh (LV704_13370). Alternatively: (S)-Malate + Quinone <=> Oxaloacetate + Hydroquinone (R00361, EC 1.1.5.4). Catalysed by malate dehydrogenase (quinone): mqo (LV704_02255).

## Glycine cleavage system (module M00621, complete in this genome)
1) Glycine + Lipoylprotein <=> [Protein]-S8-aminomethyldihydrolipoyllysine + CO2 (R03425, EC 1.4.4.2). Catalysed by glycine cleavage system P protein (glycine dehydrogenase): gcvP (LV704_12335).
2) [Protein]-S8-aminomethyldihydrolipoyllysine + Tetrahydrofolate <=> Dihydrolipoylprotein + 5,10-Methylenetetrahydrofolate + Ammonia (R04125, EC 2.1.2.10). Catalysed by glycine cleavage system T protein (aminomethyltransferase): gcvT (LV704_01215).
3) Dihydrolipoylprotein => Lipoylprotein. Dihydrolipoylprotein + NAD+ <=> Lipoylprotein + NADH + H+ (R03815, EC 1.8.1.4). Catalysed by dihydrolipoyl dehydrogenase: lpdA.
4) From the substrate of step 2: Glycine + Tetrahydrofolate => Ammonia + 5,10-Methylenetetrahydrofolate. Glycine + Tetrahydrofolate + NAD+ <=> 5,10-Methylenetetrahydrofolate + Ammonia + CO2 + NADH + H+ (R01221, EC 1.4.1.27). Catalysed by glycine cleavage system P protein (glycine dehydrogenase): gcvP; dihydrolipoyl dehydrogenase: lpdA; glycine cleavage system T protein (aminomethyltransferase): gcvT; glycine cleavage system H protein: gcvH (LV704_04935).

## Cysteine biosynthesis, serine => cysteine (module M00021, complete in this genome)
1) L-Serine => O-Acetyl-L-serine. L-Serine + Acetyl-CoA <=> O-Acetyl-L-serine + CoA (R00586, EC 2.3.1.30). Catalysed by serine O-acetyltransferase: LV704_18550.
2) O-Acetyl-L-serine + Hydrogen sulfide => L-Cysteine. O-Acetyl-L-serine + Hydrogen sulfide <=> L-Cysteine + Acetate (R00897, EC 2.5.1.47). Catalysed by cysteine synthase: LV704_05980.

## Reductive pentose phosphate cycle (Calvin cycle) (module M00165, partly present)
1) CO2 + D-Ribulose 1,5-bisphosphate => 3-Phospho-D-glycerate. Reaction R00024. No gene is listed for this step.
2) 3-Phospho-D-glycerate <=> 3-Phospho-D-glyceroyl phosphate. Reaction R01512 (LV704_08700), as in step 7 of module M00001.
3) 3-Phospho-D-glyceroyl phosphate <=> D-Glyceraldehyde 3-phosphate. Reaction R01061 (gap, LV704_16400), as in step 6 of module M00001.
4) D-Glyceraldehyde 3-phosphate <=> Glycerone phosphate. Reaction R01015 (tpiA), as in step 5 of module M00001.
5) D-Glyceraldehyde 3-phosphate + Glycerone phosphate <=> D-Fructose 1,6-bisphosphate. Reaction R01068 (fbaA), as in step 4 of module M00001.
6) D-Fructose 1,6-bisphosphate => D-Fructose 6-phosphate. D-Fructose 1,6-bisphosphate + H2O <=> D-Fructose 6-phosphate + Orthophosphate (R00762, EC 3.1.3.11). Catalysed by fructose-1,6-bisphosphatase I: fbp (LV704_06740).
7) D-Fructose 6-phosphate + D-Glyceraldehyde 3-phosphate <=> D-Erythrose 4-phosphate + D-Xylulose 5-phosphate. Reaction R01067 (LV704_01875, LV704_01880, tkt), as in step 8 of module M00004.
8) D-Erythrose 4-phosphate + Glycerone phosphate => Sedoheptulose 1,7-bisphosphate. Sedoheptulose 1,7-bisphosphate <=> Glycerone phosphate + D-Erythrose 4-phosphate (R01829, EC 4.1.2.13). Catalysed by fructose-bisphosphate aldolase, class II: fbaA.
9) From the product of step 7: D-Erythrose 4-phosphate + D-Fructose 6-phosphate <=> Sedoheptulose 7-phosphate + D-Glyceraldehyde 3-phosphate. Reaction R08575 (tal, fsa), as in step 7 of module M00004.
10) From the product of step 8: Sedoheptulose 1,7-bisphosphate => Sedoheptulose 7-phosphate. Reaction R01845. No gene is listed for this step.
11) Sedoheptulose 7-phosphate + D-Glyceraldehyde 3-phosphate <=> D-Ribose 5-phosphate + D-Xylulose 5-phosphate. Reaction R01641 (LV704_01875, LV704_01880, tkt), as in step 6 of module M00004.
12) D-Ribose 5-phosphate <=> D-Ribulose 5-phosphate. Reaction R01056 (LV704_02025, rpiB), as in step 5 of module M00004.
13) From the product of step 11: D-Xylulose 5-phosphate <=> D-Ribulose 5-phosphate. Reaction R01529 (rpe), as in step 4 of module M00004.
14) D-Ribulose 5-phosphate => D-Ribulose 1,5-bisphosphate. Reaction R01523. No gene is listed for this step.

## Semi-phosphorylative Entner-Doudoroff pathway, gluconate => glycerate-3P (module M00308, partly present)
1) D-Gluconic acid => 2-Dehydro-3-deoxy-D-gluconate. Reaction R01538. No gene is listed for this step.
2) 2-Dehydro-3-deoxy-D-gluconate => 2-Dehydro-3-deoxy-6-phospho-D-gluconate. ATP + 2-Dehydro-3-deoxy-D-gluconate <=> ADP + 2-Dehydro-3-deoxy-6-phospho-D-gluconate (R01541, EC 2.7.1.45). Catalysed by 2-dehydro-3-deoxygluconokinase: LV704_03970.
3) 2-Dehydro-3-deoxy-6-phospho-D-gluconate <=> D-Glyceraldehyde 3-phosphate + Pyruvate (R05605, EC 4.1.2.14). Catalysed by 2-dehydro-3-deoxyphosphogluconate aldolase / (4S)-4-hydroxy-2-oxoglutarate aldolase: LV704_03965.
4) D-Glyceraldehyde 3-phosphate <=> 3-Phospho-D-glyceroyl phosphate. Reaction R01061 (gap, LV704_16400), as in step 6 of module M00001.
5) 3-Phospho-D-glyceroyl phosphate <=> 3-Phospho-D-glycerate. Reaction R01512 (LV704_08700), as in step 7 of module M00001.

## Propanoyl-CoA metabolism, propanoyl-CoA => succinyl-CoA (module M00741, partly present)
1) Propanoyl-CoA => (S)-Methylmalonyl-CoA. ATP + Propanoyl-CoA + HCO3- <=> ADP + Orthophosphate + (S)-Methylmalonyl-CoA (R01859, EC 6.4.1.3). Catalysed by propionyl-CoA carboxylase beta subunit: LV704_15170.
2) (S)-Methylmalonyl-CoA => (R)-Methylmalonyl-CoA. (R)-Methylmalonyl-CoA <=> (S)-Methylmalonyl-CoA (R02765, EC 5.1.99.1). Catalysed by methylmalonyl-CoA/ethylmalonyl-CoA epimerase: mce (LV704_08985).
3) (R)-Methylmalonyl-CoA <=> Succinyl-CoA (R00833, EC 5.4.99.2). Catalysed by methylmalonyl-CoA mutase: scpA (LV704_15140), LV704_15145.

## Serine biosynthesis, glycerate-3P => serine (module M00020, partly present)
1) 3-Phospho-D-glycerate => 3-Phosphonooxypyruvate. 3-Phospho-D-glycerate + NAD+ <=> 3-Phosphonooxypyruvate + NADH + H+ (R01513, EC 1.1.1.95). Catalysed by D-3-phosphoglycerate dehydrogenase / 2-oxoglutarate reductase: LV704_06675, serA (LV704_16260), LV704_18865.
2) 3-Phosphonooxypyruvate => O-Phospho-L-serine. O-Phospho-L-serine + 2-Oxoglutarate <=> 3-Phosphonooxypyruvate + L-Glutamate (R04173, EC 2.6.1.52). Catalysed by phosphoserine aminotransferase: serC (LV704_18860).
3) O-Phospho-L-serine => L-Serine. Reaction R00582. No gene is listed for this step.

## C4-dicarboxylic acid cycle, phosphoenolpyruvate carboxykinase type (module M00170, partly present)
1) Phosphoenolpyruvate => Oxaloacetate. Orthophosphate + Oxaloacetate <=> H2O + Phosphoenolpyruvate + CO2 (R00345, EC 4.1.1.31). Catalysed by phosphoenolpyruvate carboxylase: LV704_03235.
2) Oxaloacetate <=> L-Aspartate. Reaction R00355. No gene is listed for this step.
3) L-Aspartate <=> Oxaloacetate. Reaction R00355. No gene is listed for this step.
4) Oxaloacetate => Phosphoenolpyruvate. ATP + Oxaloacetate <=> ADP + Phosphoenolpyruvate + CO2 (R00341, EC 4.1.1.49). Catalysed by phosphoenolpyruvate carboxykinase (ATP): pckA (LV704_05335), pckA (LV704_10730).

## Further reactions
- Acetyl-CoA => Malonyl-CoA. ATP + Acetyl-CoA + HCO3- <=> ADP + Orthophosphate + Malonyl-CoA (R00742, EC 6.4.1.2). Catalysed by acetyl-CoA carboxylase, biotin carboxylase subunit: accC (LV704_09205); acetyl-CoA carboxylase carboxyl transferase subunit alpha: LV704_01860; acetyl-CoA carboxylase carboxyl transferase subunit beta: accD (LV704_03760); acetyl-CoA carboxylase biotin carboxyl carrier protein: accB (LV704_09200).
- Crotonoyl-CoA <=> (S)-3-Hydroxybutanoyl-CoA. (S)-3-Hydroxybutanoyl-CoA <=> Crotonoyl-CoA + H2O (R03026, EC 4.2.1.150). Catalysed by short-chain-enoyl-CoA hydratase: LV704_07760.
- (S)-3-Hydroxybutanoyl-CoA <=> Acetoacetyl-CoA. (S)-3-Hydroxybutanoyl-CoA + NAD+ <=> Acetoacetyl-CoA + NADH + H+ (R01975, EC 1.1.1.35). Catalysed by 3-hydroxyacyl-CoA dehydrogenase: LV704_15815.
- Acetoacetyl-CoA <=> Acetyl-CoA. 2 Acetyl-CoA <=> CoA + Acetoacetyl-CoA (R00238, EC 2.3.1.9). Catalysed by acetyl-CoA C-acetyltransferase: LV704_01165.
- (2S)-Ethylmalonyl-CoA <=> (2R)-Ethylmalonyl-CoA (R09979, EC 5.1.99.1). Catalysed by methylmalonyl-CoA/ethylmalonyl-CoA epimerase: mce.
- Pyruvate => Oxaloacetate. ATP + Pyruvate + HCO3- <=> ADP + Orthophosphate + Oxaloacetate (R00344, EC 6.4.1.1). Catalysed by pyruvate carboxylase subunit A: accC (LV704_15165).
- Glycine => L-Serine. 5,10-Methylenetetrahydrofolate + Glycine + H2O <=> Tetrahydrofolate + L-Serine (R00945, EC 2.1.2.1). Catalysed by glycine hydroxymethyltransferase: LV704_16670.
- Acetate => Acetyl-CoA. ATP + Acetate + CoA <=> AMP + Diphosphate + Acetyl-CoA (R00235, EC 6.2.1.1). Catalysed by acetyl-CoA synthetase: acs (LV704_19530).
- Formate + Tetrahydrofolate => 10-Formyltetrahydrofolate. Tetrahydrofolate + Formate + ATP <=> ADP + Orthophosphate + 10-Formyltetrahydrofolate (R00943, EC 6.3.4.3). Catalysed by formate--tetrahydrofolate ligase: LV704_10150.
- 10-Formyltetrahydrofolate => 5,10-Methenyltetrahydrofolate. 5,10-Methenyltetrahydrofolate + H2O <=> 10-Formyltetrahydrofolate + H+ (R01655, EC 3.5.4.9). Catalysed by methylenetetrahydrofolate dehydrogenase (NADP+) / methenyltetrahydrofolate cyclohydrolase: folD (LV704_12855).
- 5,10-Methenyltetrahydrofolate => 5,10-Methylenetetrahydrofolate. 5,10-Methylenetetrahydrofolate + NADP+ <=> 5,10-Methenyltetrahydrofolate + NADPH (R01220, EC 1.5.1.5). Catalysed by methylenetetrahydrofolate dehydrogenase (NADP+) / methenyltetrahydrofolate cyclohydrolase: folD.
- 5,10-Methylenetetrahydrofolate => 5-Methyltetrahydrofolate. 5-Methyltetrahydrofolate + NAD+ <=> 5,10-Methylenetetrahydrofolate + NADH + H+ (R07168, EC 1.5.1.54). Catalysed by methylenetetrahydrofolate reductase (NADH): metF (LV704_04365).
- Propanoyl-CoA => Propenoyl-CoA. Propanoyl-CoA + Oxygen <=> Propenoyl-CoA + Hydrogen peroxide (R12356, EC 1.3.3.6). Catalysed by acyl-CoA oxidase: LV704_04970.
- (S)-Malate <=> Pyruvate + CO2. (S)-Malate + NADP+ <=> Pyruvate + CO2 + NADPH + H+ (R00216, EC 1.1.1.40). Catalysed by malate dehydrogenase (oxaloacetate-decarboxylating)(NADP+): LV704_04950.
- D-Ribose 5-phosphate <=> 5-Phospho-alpha-D-ribose 1-diphosphate. ATP + D-Ribose 5-phosphate <=> AMP + 5-Phospho-alpha-D-ribose 1-diphosphate (R01049, EC 2.7.6.1). Catalysed by ribose-phosphate pyrophosphokinase: LV704_06605.
- (Z)-But-2-ene-1,2,3-tricarboxylate <=> (2S,3R)-3-Hydroxybutane-1,2,3-tricarboxylate. (2S,3R)-3-Hydroxybutane-1,2,3-tricarboxylate <=> (Z)-But-2-ene-1,2,3-tricarboxylate + H2O (R04425, EC 4.2.1.99). Catalysed by aconitate hydratase A / 2-methylisocitrate dehydratase: LV704_02695.
- Pyruvate => Acetyl-CoA. Pyruvate + CoA + NAD+ <=> Acetyl-CoA + CO2 + NADH + H+ (R00209, EC 1.2.1.104). Catalysed by pyruvate dehydrogenase E1 component subunit alpha: pdhA (LV704_12265); pyruvate dehydrogenase E1 component subunit beta: LV704_04485; dihydrolipoyl dehydrogenase: lpdA; pyruvate dehydrogenase E2 component (dihydrolipoyllysine-residue acetyltransferase): LV704_12270.
- Butanoyl-CoA => Crotonoyl-CoA. Butanoyl-CoA + FAD <=> FADH2 + Crotonoyl-CoA (R01175, EC 1.3.3.6). Catalysed by acyl-CoA oxidase: LV704_04970.
- (S)-3-Hydroxybutanoyl-CoA <=> Acetoacetyl-CoA. (S)-3-Hydroxybutanoyl-CoA + NADP+ <=> Acetoacetyl-CoA + NADPH + H+ (R01976, EC 1.1.1.157). Catalysed by 3-hydroxybutyryl-CoA dehydrogenase: LV704_16615.
- D-Glyceraldehyde 3-phosphate => 3-Phospho-D-glycerate. D-Glyceraldehyde 3-phosphate + NADP+ + H2O <=> 3-Phospho-D-glycerate + NADPH + H+ (R01058, EC 1.2.1.9). Catalysed by glyceraldehyde-3-phosphate dehydrogenase (NADP+): LV704_17200.
- 2-Oxoglutarate => Succinyl-CoA. 2-Oxoglutarate + CoA + NAD+ <=> Succinyl-CoA + CO2 + NADH + H+ (R08549, EC 1.2.1.105). Catalysed by 2-oxoglutarate dehydrogenase E1 component: LV704_05250; dihydrolipoyl dehydrogenase: lpdA; 2-oxoglutarate dehydrogenase E2 component (dihydrolipoamide succinyltransferase): LV704_02825, odhB.
- alpha-D-Glucose 6-phosphate <=> beta-D-Fructose 6-phosphate (R02740, EC 5.3.1.9). Catalysed by glucose-6-phosphate isomerase: pgi.
- L-Serine => Ammonia + Pyruvate. L-Serine <=> Pyruvate + Ammonia (R00220, EC 4.3.1.17, 4.3.1.19). Catalysed by L-serine dehydratase: LV704_16825; threonine dehydratase: ilvA (LV704_17195).
- D-Gluconic acid => 6-Phospho-D-gluconate. ATP + D-Gluconic acid <=> ADP + 6-Phospho-D-gluconate (R01737, EC 2.7.1.12). Catalysed by gluconokinase: LV704_16585.
- Links beta-D-Glucose and D-Glucono-1,5-lactone. beta-D-Glucose + NAD+ <=> D-Glucono-1,5-lactone + NADH + H+ (R01520, EC 1.1.1.47). Catalysed by glucose 1-dehydrogenase: LV704_02130.
- Links beta-D-Glucose and D-Glucono-1,5-lactone. beta-D-Glucose + NADP+ <=> D-Glucono-1,5-lactone + NADPH + H+ (R01521, EC 1.1.1.47). Catalysed by glucose 1-dehydrogenase: LV704_02130.

## Modules complete in this genome
- Cysteine biosynthesis, serine => cysteine (M00021)
- Citrate cycle, first carbon oxidation, oxaloacetate => 2-oxoglutarate (M00010)
- Citrate cycle, second carbon oxidation, 2-oxoglutarate => oxaloacetate (M00011)
- Glycolysis, core module involving three-carbon compounds (M00002)
- Pentose phosphate pathway (Pentose phosphate cycle) (M00004)
- PRPP biosynthesis, ribose-5P => PRPP (M00005)
- Pentose phosphate pathway, oxidative phase, glucose-6P => ribulose-5P (M00006)
- Glycolysis (Embden-Meyerhof pathway), glucose => pyruvate (M00001)
- Pentose phosphate pathway, non-oxidative phase, fructose-6P => ribose-5P (M00007)
- Citrate cycle (TCA cycle, Krebs cycle) (M00009)
- Glycine cleavage system (M00621)
- CAM (Crassulacean acid metabolism), dark (M00168)
- Pyruvate oxidation, pyruvate => acetyl-CoA (M00307)
